Peroxisome - Burkholderia humptydooensis 2002721687
KEGG pathway bul04146
Organism: Burkholderia humptydooensis 2002721687 (Prokaryotes > Bacteria > Betaproteobacteria > Burkholderia)
Projected from a reference pathway through KEGG orthologs, so not all of it need apply to this organism.
Class: Cellular Processes > Transport and catabolism

Peroxisomes are essential organelles that play a key role in redox signalling and lipid homeostasis. They contribute to many crucial metabolic processes such as fatty acid oxidation, biosynthesis of ether lipids and free radical detoxification. The biogenesis of peroxisomes starts with the early peroxins PEX3, PEX16 and PEX19 and proceeds via several steps. The import of membrane proteins into peroxisomes needs PEX19 for recognition, targeting and insertion via docking at PEX3. Matrix proteins in the cytosol are recognized by peroxisomal targeting signals (PTS) and transported to the docking complex at the peroxisomal membrane. Peroxisomes' deficiencies lead to severe and often fatal inherited peroxisomal disorders (PD). PDs are usually classified in two groups. The first group is disorders of peroxisome biogenesis which include Zellweger syndrome, and the second group is single peroxisomal enzyme deficiencies.

Genes:
BW21_135: coA-transferase III family protein [K01796; EC 5.1.99.4]
BW21_2247: AMP-binding enzyme family protein [K01897; EC 6.2.1.3]
BW21_2684: AMP-binding enzyme family protein [K01897; EC 6.2.1.3]
BW21_3098: AMP-binding enzyme family protein [K01897; EC 6.2.1.3]
BW21_4478: AMP-binding enzyme family protein [K01897; EC 6.2.1.3]
BW21_637: AMP-binding enzyme family protein [K01897; EC 6.2.1.3]
icd (BW21_3063): isocitrate dehydrogenase, NADP-dependent [K00031; EC 1.1.1.42]
BW21_3546: HMGL-like family protein [K01640; EC 4.1.3.4]
BW21_128: catalase family protein [K03781; EC 1.11.1.6]
BW21_4220: catalase family protein [K03781; EC 1.11.1.6]
BW21_2964: copper/zinc superoxide dismutase family protein [K04565; EC 1.15.1.1]
BW21_3082: iron/manganese superoxide dismutase [K04564; EC 1.15.1.1]
